A KEGG organism pathway
Organism: Desulfonema limicola (Prokaryotes > Bacteria > Thermodesulfobacteriota > Desulfonema) (part 1 of 6)
Projected from a reference pathway through KEGG orthologs, so not all of it need apply to this organism.

Reaction sequence 1
1. Acetyl-CoA + Oxaloacetate <=> Citrate. Citrate + CoA <=> Acetyl-CoA + H2O + Oxaloacetate (R00351, EC 2.3.3.1, 2.3.3.5). Catalysed by citrate synthase: gltA1 (dnl_08600), gltA2 (dnl_15270).
2. Citrate <=> Isocitrate. Citrate <=> cis-Aconitate + H2O (R01325, EC 4.2.1.3). Catalysed by aconitate hydratase: acnA (dnl_57300). Then: Isocitrate <=> cis-Aconitate + H2O (R01900, EC 4.2.1.3). Catalysed by aconitate hydratase: acnA. Alternatively: Citrate <=> Isocitrate (R01324, EC 4.2.1.3). Catalysed by aconitate hydratase: acnA.
3. Isocitrate <=> 2-Oxoglutarate. Isocitrate + NADP+ <=> Oxalosuccinate + NADPH + H+ (R01899, EC 1.1.1.42). Catalysed by isocitrate dehydrogenase: icd (dnl_32920). Then: Oxalosuccinate <=> 2-Oxoglutarate + CO2 (R00268, EC 1.1.1.42). Catalysed by isocitrate dehydrogenase: icd. Alternatively: Isocitrate + NADP+ <=> 2-Oxoglutarate + CO2 + NADPH + H+ (R00267, EC 1.1.1.42). Catalysed by isocitrate dehydrogenase: icd.
4. 2-Oxoglutarate + Enzyme N6-(lipoyl)lysine => [Dihydrolipoyllysine-residue succinyltransferase] S-succinyldihydrolipoyllysine. 2-Oxoglutarate + Thiamin diphosphate <=> 3-Carboxy-1-hydroxypropyl-ThPP + CO2 (R00621, EC 1.2.4.2). Catalysed by multifunctional 2-oxoglutarate metabolism enzyme: sucA (dnl_47770). Then: 3-Carboxy-1-hydroxypropyl-ThPP + Enzyme N6-(lipoyl)lysine <=> [Dihydrolipoyllysine-residue succinyltransferase] S-succinyldihydrolipoyllysine + Thiamin diphosphate (R03316, EC 1.2.4.2). Catalysed by multifunctional 2-oxoglutarate metabolism enzyme: sucA. Alternatively: 2-Oxoglutarate + Enzyme N6-(lipoyl)lysine <=> [Dihydrolipoyllysine-residue succinyltransferase] S-succinyldihydrolipoyllysine + CO2 (R01700, EC 1.2.4.2). Catalysed by multifunctional 2-oxoglutarate metabolism enzyme: sucA.
5. [Dihydrolipoyllysine-residue succinyltransferase] S-succinyldihydrolipoyllysine => Succinyl-CoA + Enzyme N6-(dihydrolipoyl)lysine. Succinyl-CoA + Enzyme N6-(dihydrolipoyl)lysine <=> CoA + [Dihydrolipoyllysine-residue succinyltransferase] S-succinyldihydrolipoyllysine (R02570, EC 2.3.1.61). Catalysed by 2-oxoglutarate dehydrogenase E2 component (dihydrolipoamide succinyltransferase): sucB (dnl_08180); multifunctional 2-oxoglutarate metabolism enzyme: sucA.
6. Enzyme N6-(dihydrolipoyl)lysine <=> Enzyme N6-(lipoyl)lysine. Enzyme N6-(dihydrolipoyl)lysine + NAD+ <=> Enzyme N6-(lipoyl)lysine + NADH + H+ (R07618, EC 1.8.1.4). Catalysed by dihydrolipoyl dehydrogenase: lpdA (dnl_08190), dnl_44030.
- Alternative to steps 4-5: 2-Oxoglutarate <=> Succinyl-CoA. 2 Reduced ferredoxin + Succinyl-CoA + CO2 + 2 H+ <=> 2 Oxidized ferredoxin + 2-Oxoglutarate + CoA (R01197, EC 1.2.7.11, 1.2.7.3). Catalysed by 2-oxoglutarate/2-oxoacid ferredoxin oxidoreductase subunit alpha: korA1 (dnl_14120), korA2 (dnl_24330), korA3 (dnl_44340), korA4 (dnl_55100); 2-oxoglutarate/2-oxoacid ferredoxin oxidoreductase subunit beta: korB1 (dnl_14110), korB2 (dnl_24340), korB3 (dnl_44350), korB4 (dnl_55090); 2-oxoglutarate ferredoxin oxidoreductase subunit delta: dnl_14130, dnl_24320, dnl_55110; 2-oxoglutarate ferredoxin oxidoreductase subunit gamma: korC1 (dnl_14100), korC2 (dnl_24350), korC3 (dnl_55080).
7. Succinyl-CoA <=> Succinate. ATP + Succinate + CoA <=> ADP + Orthophosphate + Succinyl-CoA (R00405, EC 6.2.1.5). Catalysed by succinyl-CoA synthetase alpha subunit: sucD (dnl_16460); succinyl-CoA synthetase beta subunit: sucC (dnl_16470).
8. Succinate <=> Fumarate. Quinone + Succinate <=> Hydroquinone + Fumarate (R02164, EC 1.3.5.1). Catalysed by succinate dehydrogenase flavoprotein subunit: sdhA (dnl_24380); succinate dehydrogenase iron-sulfur subunit: sdhB (dnl_24390); succinate dehydrogenase cytochrome b subunit: sdhC (dnl_24370).
9. Fumarate <=> (S)-Malate. (S)-Malate <=> Fumarate + H2O (R01082, EC 4.2.1.2). Catalysed by fumarate hydratase, class I: fumA (dnl_45810).
10. (S)-Malate <=> Oxaloacetate. (S)-Malate + NAD+ <=> Oxaloacetate + NADH + H+ (R00342, EC 1.1.1.37). Catalysed by malate dehydrogenase: mdh (dnl_35730).

Reaction sequence 2
1. Pyruvate <=> (S)-2-Acetolactate. (S)-2-Acetolactate + CO2 <=> 2 Pyruvate (R00226, EC 2.2.1.6). Catalysed by acetolactate synthase I/II/III large subunit: ilvB (dnl_38860); acetolactate synthase I/III small subunit: ilvN (dnl_38850).
2. (S)-2-Acetolactate <=> 3-Hydroxy-3-methyl-2-oxobutanoic acid (R05071, EC 1.1.1.86). Catalysed by ketol-acid reductoisomerase: ilvC (dnl_38840).
3. 3-Hydroxy-3-methyl-2-oxobutanoic acid => (R)-2,3-Dihydroxy-3-methylbutanoate. (R)-2,3-Dihydroxy-3-methylbutanoate + NADP+ <=> 3-Hydroxy-3-methyl-2-oxobutanoic acid + NADPH + H+ (R04440, EC 1.1.1.86). Catalysed by ketol-acid reductoisomerase: ilvC.
- Alternative to steps 2-3: (S)-2-Acetolactate => (R)-2,3-Dihydroxy-3-methylbutanoate. (R)-2,3-Dihydroxy-3-methylbutanoate + NADP+ <=> (S)-2-Acetolactate + NADPH + H+ (R04439, EC 1.1.1.86). Catalysed by ketol-acid reductoisomerase: ilvC.
4. (R)-2,3-Dihydroxy-3-methylbutanoate <=> 3-Methyl-2-oxobutanoic acid. (R)-2,3-Dihydroxy-3-methylbutanoate <=> 3-Methyl-2-oxobutanoic acid + H2O (R04441, EC 4.2.1.9). Catalysed by dihydroxy-acid dehydratase: ilvD (dnl_38870).
5. 3-Methyl-2-oxobutanoic acid <=> L-Valine. L-Valine + 2-Oxoglutarate <=> 3-Methyl-2-oxobutanoic acid + L-Glutamate (R01214, EC 2.6.1.42). Catalysed by branched-chain amino acid aminotransferase: dnl_02550, ilvE1 (dnl_19210), ilvE2 (dnl_60510).
6. New starting compound: 2-Oxobutanoate <=> (S)-2-Aceto-2-hydroxybutanoate. Pyruvate + 2-Oxobutanoate <=> (S)-2-Aceto-2-hydroxybutanoate + CO2 (R08648, EC 2.2.1.6). Catalysed by acetolactate synthase I/II/III large subunit: ilvB; acetolactate synthase I/III small subunit: ilvN.
7. (S)-2-Aceto-2-hydroxybutanoate <=> (R)-3-Hydroxy-3-methyl-2-oxopentanoate (R05069, EC 1.1.1.86). Catalysed by ketol-acid reductoisomerase: ilvC.
8. (R)-3-Hydroxy-3-methyl-2-oxopentanoate => (R)-2,3-Dihydroxy-3-methylpentanoate. (R)-2,3-Dihydroxy-3-methylpentanoate + NADP+ <=> (R)-3-Hydroxy-3-methyl-2-oxopentanoate + NADPH + H+ (R05068, EC 1.1.1.86). Catalysed by ketol-acid reductoisomerase: ilvC.
9. (R)-2,3-Dihydroxy-3-methylpentanoate <=> (S)-3-Methyl-2-oxopentanoic acid. (R)-2,3-Dihydroxy-3-methylpentanoate <=> (S)-3-Methyl-2-oxopentanoic acid + H2O (R05070, EC 4.2.1.9). Catalysed by dihydroxy-acid dehydratase: ilvD.
10. (S)-3-Methyl-2-oxopentanoic acid <=> L-Isoleucine. L-Isoleucine + 2-Oxoglutarate <=> (S)-3-Methyl-2-oxopentanoic acid + L-Glutamate (R02199, EC 2.6.1.42). Catalysed by branched-chain amino acid aminotransferase: dnl_02550, ilvE1, ilvE2.

Reaction sequence 3
1. L-Aspartate <=> 4-Phospho-L-aspartate. ATP + L-Aspartate <=> ADP + 4-Phospho-L-aspartate (R00480, EC 2.7.2.4). Catalysed by aspartate kinase: lysC (dnl_48570).
2. 4-Phospho-L-aspartate <=> L-Aspartate 4-semialdehyde. L-Aspartate 4-semialdehyde + Orthophosphate + NADP+ <=> 4-Phospho-L-aspartate + NADPH + H+ (R02291, EC 1.2.1.11). Catalysed by aspartate-semialdehyde dehydrogenase: asd (dnl_01030).
3. L-Aspartate 4-semialdehyde <=> (2S,4S)-4-Hydroxy-2,3,4,5-tetrahydrodipicolinate. L-Aspartate 4-semialdehyde + Pyruvate <=> (2S,4S)-4-Hydroxy-2,3,4,5-tetrahydrodipicolinate + H2O (R10147, EC 4.3.3.7). Catalysed by 4-hydroxy-tetrahydrodipicolinate synthase: dapA (dnl_18120).
4. (2S,4S)-4-Hydroxy-2,3,4,5-tetrahydrodipicolinate <=> 2,3,4,5-Tetrahydrodipicolinate. 2,3,4,5-Tetrahydrodipicolinate + NAD+ + H2O <=> (2S,4S)-4-Hydroxy-2,3,4,5-tetrahydrodipicolinate + NADH + H+ (R04198, EC 1.17.1.8). Catalysed by 4-hydroxy-tetrahydrodipicolinate reductase: dapB (dnl_11080). Alternatively: 2,3,4,5-Tetrahydrodipicolinate + NADP+ + H2O <=> (2S,4S)-4-Hydroxy-2,3,4,5-tetrahydrodipicolinate + NADPH + H+ (R04199, EC 1.17.1.8). Catalysed by 4-hydroxy-tetrahydrodipicolinate reductase: dapB.
5. 2,3,4,5-Tetrahydrodipicolinate <=> LL-2,6-Diaminoheptanedioate. LL-2,6-Diaminoheptanedioate + 2-Oxoglutarate <=> 2,3,4,5-Tetrahydrodipicolinate + L-Glutamate + H2O (R07613, EC 2.6.1.83). Catalysed by LL-diaminopimelate aminotransferase: dapL (dnl_11090).
6. LL-2,6-Diaminoheptanedioate <=> meso-2,6-Diaminoheptanedioate (R02735, EC 5.1.1.7). Catalysed by diaminopimelate epimerase: dapF (dnl_46260).
7. meso-2,6-Diaminoheptanedioate <=> L-Lysine. meso-2,6-Diaminoheptanedioate <=> L-Lysine + CO2 (R00451, EC 4.1.1.20). Catalysed by diaminopimelate decarboxylase: lysA1 (dnl_03150), lysA2 (dnl_54440).

Reaction sequence 4
1. Phosphoenolpyruvate + D-Erythrose 4-phosphate <=> 2-Dehydro-3-deoxy-D-arabino-heptonate 7-phosphate. Phosphoenolpyruvate + D-Erythrose 4-phosphate + H2O <=> 2-Dehydro-3-deoxy-D-arabino-heptonate 7-phosphate + Orthophosphate (R01826, EC 2.5.1.54). Catalysed by 3-deoxy-7-phosphoheptulonate synthase: aroF2 (dnl_38240), aroF3 (dnl_38260); 3-deoxy-7-phosphoheptulonate synthase: aroF1 (dnl_03740).
2. 2-Dehydro-3-deoxy-D-arabino-heptonate 7-phosphate <=> 3-Dehydroquinate. 2-Dehydro-3-deoxy-D-arabino-heptonate 7-phosphate <=> 3-Dehydroquinate + Orthophosphate (R03083, EC 4.2.3.4). Catalysed by 3-dehydroquinate synthase: aroB1 (dnl_12390), aroB2 (dnl_38250).
3. 3-Dehydroquinate <=> 3-Dehydroshikimate. 3-Dehydroquinate <=> 3-Dehydroshikimate + H2O (R03084, EC 4.2.1.10). Catalysed by 3-dehydroquinate dehydratase II: aroQ (dnl_19340).
4. 3-Dehydroshikimate <=> Shikimate. Shikimate + NADP+ <=> 3-Dehydroshikimate + NADPH + H+ (R02413, EC 1.1.1.25). Catalysed by shikimate dehydrogenase: aroE1 (dnl_20440), aroE2 (dnl_38220).
5. Shikimate <=> Shikimate 3-phosphate. ATP + Shikimate <=> ADP + Shikimate 3-phosphate (R02412, EC 2.7.1.71). Catalysed by shikimate kinase: aroK (dnl_38200).
6. Shikimate 3-phosphate <=> 5-O-(1-Carboxyvinyl)-3-phosphoshikimate. Phosphoenolpyruvate + Shikimate 3-phosphate <=> Orthophosphate + 5-O-(1-Carboxyvinyl)-3-phosphoshikimate (R03460, EC 2.5.1.19). Catalysed by 3-phosphoshikimate 1-carboxyvinyltransferase: aroA (dnl_38210).
7. 5-O-(1-Carboxyvinyl)-3-phosphoshikimate <=> Chorismate. 5-O-(1-Carboxyvinyl)-3-phosphoshikimate <=> Chorismate + Orthophosphate (R01714, EC 4.2.3.5). Catalysed by chorismate synthase: aroC (dnl_38190).

Reaction sequence 5
1. D-Fructose 6-phosphate <=> D-Glucosamine 6-phosphate. L-Glutamine + D-Fructose 6-phosphate <=> L-Glutamate + D-Glucosamine 6-phosphate (R00768, EC 2.6.1.16). Catalysed by glutamine---fructose-6-phosphate transaminase (isomerizing): glmS (dnl_17450).
2. D-Glucosamine 6-phosphate <=> alpha-D-Glucosamine 1-phosphate. alpha-D-Glucosamine 1-phosphate <=> D-Glucosamine 6-phosphate (R02060, EC 5.4.2.10). Catalysed by phosphoglucosamine mutase: glmM (dnl_27210).
3. alpha-D-Glucosamine 1-phosphate <=> N-Acetyl-alpha-D-glucosamine 1-phosphate. Acetyl-CoA + alpha-D-Glucosamine 1-phosphate <=> CoA + N-Acetyl-alpha-D-glucosamine 1-phosphate (R05332, EC 2.3.1.157). Catalysed by bifunctional UDP-N-acetylglucosamine pyrophosphorylase / glucosamine-1-phosphate N-acetyltransferase: dnl_27200, dnl_50050.
4. N-Acetyl-alpha-D-glucosamine 1-phosphate <=> UDP-N-acetyl-alpha-D-glucosamine. UTP + N-Acetyl-alpha-D-glucosamine 1-phosphate <=> Diphosphate + UDP-N-acetyl-alpha-D-glucosamine (R00416, EC 2.7.7.23). Catalysed by bifunctional UDP-N-acetylglucosamine pyrophosphorylase / glucosamine-1-phosphate N-acetyltransferase: dnl_27200, dnl_50050.
5. UDP-N-acetyl-alpha-D-glucosamine <=> UDP-N-acetyl-3-(1-carboxyvinyl)-D-glucosamine. Phosphoenolpyruvate + UDP-N-acetyl-alpha-D-glucosamine <=> UDP-N-acetyl-3-(1-carboxyvinyl)-D-glucosamine + Orthophosphate (R00660, EC 2.5.1.7). Catalysed by UDP-N-acetylglucosamine 1-carboxyvinyltransferase: murA (dnl_07530).
6. UDP-N-acetyl-3-(1-carboxyvinyl)-D-glucosamine <=> UDP-N-acetylmuramate. UDP-N-acetylmuramate + NAD+ <=> UDP-N-acetyl-3-(1-carboxyvinyl)-D-glucosamine + NADH + H+ (R03191, EC 1.3.1.98). Catalysed by UDP-N-acetylmuramate dehydrogenase: murB (dnl_44460). Alternatively: UDP-N-acetylmuramate + NADP+ <=> UDP-N-acetyl-3-(1-carboxyvinyl)-D-glucosamine + NADPH + H+ (R03192, EC 1.3.1.98). Catalysed by UDP-N-acetylmuramate dehydrogenase: murB.

Reaction sequence 6
1. Chorismate <=> Anthranilate. Chorismate + Ammonia <=> Anthranilate + Pyruvate + H2O (R00985, EC 4.1.3.27). Catalysed by anthranilate synthase component I: trpE2 (dnl_21930); anthranilate synthase component II: trpG2 (dnl_21940). Alternatively: Chorismate + L-Glutamine <=> Anthranilate + Pyruvate + L-Glutamate (R00986, EC 4.1.3.27). Catalysed by anthranilate synthase component I: trpE2; anthranilate synthase component II: trpG2.
2. Anthranilate <=> N-(5-Phospho-D-ribosyl)anthranilate. N-(5-Phospho-D-ribosyl)anthranilate + Diphosphate <=> Anthranilate + 5-Phospho-alpha-D-ribose 1-diphosphate (R01073, EC 2.4.2.18). Catalysed by anthranilate phosphoribosyltransferase: trpD1 (dnl_19320), trpD2 (dnl_21950).
3. N-(5-Phospho-D-ribosyl)anthranilate <=> 1-(2-Carboxyphenylamino)-1-deoxy-D-ribulose 5-phosphate (R03509, EC 5.3.1.24). Catalysed by phosphoribosylanthranilate isomerase: trpF (dnl_21970), dnl_45540.
4. 1-(2-Carboxyphenylamino)-1-deoxy-D-ribulose 5-phosphate <=> Indoleglycerol phosphate. 1-(2-Carboxyphenylamino)-1-deoxy-D-ribulose 5-phosphate <=> Indoleglycerol phosphate + CO2 + H2O (R03508, EC 4.1.1.48). Catalysed by indole-3-glycerol phosphate synthase: trpC (dnl_21960).
5. Indoleglycerol phosphate <=> L-Tryptophan. L-Serine + Indoleglycerol phosphate <=> L-Tryptophan + D-Glyceraldehyde 3-phosphate + H2O (R02722, EC 4.2.1.20). Catalysed by tryptophan synthase alpha chain: trpA (dnl_38490); tryptophan synthase beta chain: trpB2 (dnl_38480); tryptophan synthase beta chain: trpB1 (dnl_17730).

Reaction sequence 7
1. L-Glutamine <=> Carbamoyl phosphate. 2 ATP + L-Glutamine + HCO3- + H2O <=> 2 ADP + Orthophosphate + L-Glutamate + Carbamoyl phosphate (R00575, EC 6.3.5.5). Catalysed by carbamoyl-phosphate synthase large subunit: carB1 (dnl_24590), carB2 (dnl_58510); carbamoyl-phosphate synthase small subunit: carA (dnl_58560).
2. Carbamoyl phosphate <=> N-Carbamoyl-L-aspartate. Carbamoyl phosphate + L-Aspartate <=> Orthophosphate + N-Carbamoyl-L-aspartate (R01397, EC 2.1.3.2). Catalysed by aspartate carbamoyltransferase catalytic subunit: pyrB (dnl_42780); aspartate carbamoyltransferase regulatory subunit: dnl_47560.
3. N-Carbamoyl-L-aspartate <=> (S)-Dihydroorotate. (S)-Dihydroorotate + H2O <=> N-Carbamoyl-L-aspartate (R01993, EC 3.5.2.3). Catalysed by dihydroorotase: dnl_42770.
4. (S)-Dihydroorotate <=> Orotate. (S)-Dihydroorotate + NAD+ <=> Orotate + H+ + NADH (R01869, EC 1.3.1.14). Catalysed by dihydroorotate dehydrogenase electron transfer subunit: pyrK (dnl_00760); dihydroorotate dehydrogenase (NAD+) catalytic subunit: pyrD (dnl_45090).
5. Orotate + 5-Phospho-alpha-D-ribose 1-diphosphate <=> Orotidine 5'-phosphate. Orotidine 5'-phosphate + Diphosphate <=> Orotate + 5-Phospho-alpha-D-ribose 1-diphosphate (R01870, EC 2.4.2.10). Catalysed by orotate phosphoribosyltransferase: pyrE (dnl_04030).
6. Orotidine 5'-phosphate <=> UMP. Orotidine 5'-phosphate <=> UMP + CO2 (R00965, EC 4.1.1.23). Catalysed by orotidine-5'-phosphate decarboxylase: pyrF (dnl_48420).

Reaction sequence 8
1. Glycerone phosphate <=> D-Glyceraldehyde 3-phosphate. D-Glyceraldehyde 3-phosphate <=> Glycerone phosphate (R01015, EC 5.3.1.1). Catalysed by triosephosphate isomerase (TIM): tpiA1 (dnl_08520).
2. D-Glyceraldehyde 3-phosphate <=> 3-Phospho-D-glyceroyl phosphate. D-Glyceraldehyde 3-phosphate + Orthophosphate + NAD+ <=> 3-Phospho-D-glyceroyl phosphate + NADH + H+ (R01061, EC 1.2.1.12). Catalysed by glyceraldehyde 3-phosphate dehydrogenase (phosphorylating): gap (dnl_08510), gapB (dnl_49410).
3. 3-Phospho-D-glyceroyl phosphate <=> 3-Phospho-D-glycerate. ATP + 3-Phospho-D-glycerate <=> ADP + 3-Phospho-D-glyceroyl phosphate (R01512, EC 2.7.2.3). Catalysed by phosphoglycerate kinase: pgk (dnl_51840).
4. 3-Phospho-D-glycerate <=> 2-Phospho-D-glycerate. 2-Phospho-D-glycerate <=> 3-Phospho-D-glycerate (R01518, EC 5.4.2.12). Catalysed by 2,3-bisphosphoglycerate-independent phosphoglycerate mutase: gpmI (dnl_18990).
5. 2-Phospho-D-glycerate <=> Phosphoenolpyruvate. 2-Phospho-D-glycerate <=> Phosphoenolpyruvate + H2O (R00658, EC 4.2.1.11). Catalysed by enolase 1/2/3: eno (dnl_40690).
6. Phosphoenolpyruvate <=> Pyruvate. ATP + Pyruvate <=> ADP + Phosphoenolpyruvate (R00200, EC 2.7.1.40). Catalysed by pyruvate kinase: pyk (dnl_24940).

Reaction sequence 9
1. L-Aspartate <=> 4-Phospho-L-aspartate. Reaction R00480 (lysC), as in step 1 of reaction sequence 3.
2. 4-Phospho-L-aspartate <=> L-Aspartate 4-semialdehyde. Reaction R02291 (asd), as in step 2 of reaction sequence 3.
3. L-Aspartate 4-semialdehyde <=> L-Homoserine. L-Homoserine + NAD+ <=> L-Aspartate 4-semialdehyde + NADH + H+ (R01773, EC 1.1.1.3). Catalysed by homoserine dehydrogenase: hom (dnl_57460). Alternatively: L-Homoserine + NADP+ <=> L-Aspartate 4-semialdehyde + NADPH + H+ (R01775, EC 1.1.1.3). Catalysed by homoserine dehydrogenase: hom.
4. L-Homoserine <=> O-Phospho-L-homoserine. ATP + L-Homoserine <=> ADP + O-Phospho-L-homoserine (R01771, EC 2.7.1.39). Catalysed by phosphoserine / homoserine phosphotransferase: dnl_05600.
5. O-Phospho-L-homoserine <=> L-Threonine. O-Phospho-L-homoserine + H2O <=> L-Threonine + Orthophosphate (R01466, EC 4.2.3.1). Catalysed by threonine synthase: thrC (dnl_53620).

Reaction sequence 10
1. Chorismate <=> 3-[(1-Carboxyvinyl)oxy]benzoate. Chorismate <=> 3-[(1-Carboxyvinyl)oxy]benzoate + H2O (R10666, EC 4.2.1.151). Catalysed by chorismate dehydratase: dnl_08260.
2. 3-[(1-Carboxyvinyl)oxy]benzoate <=> 6-Amino-6-deoxyfutalosine. S-Adenosyl-L-methionine + 3-[(1-Carboxyvinyl)oxy]benzoate + H2O <=> 6-Amino-6-deoxyfutalosine + L-Methionine + HCO3- (R10667, EC 2.5.1.120). Catalysed by aminodeoxyfutalosine synthase: cofH1 (dnl_08230).
3. 6-Amino-6-deoxyfutalosine <=> Futalosine. 6-Amino-6-deoxyfutalosine + H2O <=> Futalosine + Ammonia (R10695, EC 3.5.4.40). Catalysed by aminodeoxyfutalosine deaminase: dnl_08250.
4. Futalosine <=> Dehypoxanthine futalosine. Futalosine + H2O <=> Dehypoxanthine futalosine + Hypoxanthine (R08587, EC 3.2.2.26). Catalysed by futalosine hydrolase: mqnB (dnl_58580).
5. Dehypoxanthine futalosine <=> Cyclic dehypoxanthine futalosine. Dehypoxanthine futalosine + S-Adenosyl-L-methionine <=> Cyclic dehypoxanthine futalosine + 5'-Deoxyadenosine + L-Methionine (R08588, EC 1.21.98.1). Catalysed by cyclic dehypoxanthinyl futalosine synthase: cofH2 (dnl_08240).
6. Cyclic dehypoxanthine futalosine <=> 1,4-Dihydroxy-6-naphthoate. Cyclic dehypoxanthine futalosine <=> 1,4-Dihydroxy-6-naphthoate + Glycerone (R08589, EC 4.1.99.29). Catalysed by 5,8-dihydroxy-2-naphthoate synthase: dnl_58570.

Reaction sequence 11
1. L-Glutamate <=> N-Acetyl-L-glutamate. Acetyl-CoA + L-Glutamate <=> CoA + N-Acetyl-L-glutamate (R00259, EC 2.3.1.1). Catalysed by amino-acid N-acetyltransferase: dnl_23360, dnl_51790; glutamate N-acetyltransferase / amino-acid N-acetyltransferase: argJ (dnl_47650).
2. N-Acetyl-L-glutamate <=> N-Acetyl-L-glutamate 5-phosphate. ATP + N-Acetyl-L-glutamate <=> ADP + N-Acetyl-L-glutamate 5-phosphate (R02649, EC 2.7.2.8). Catalysed by acetylglutamate kinase: argB (dnl_25760).
3. N-Acetyl-L-glutamate 5-phosphate <=> N-Acetyl-L-glutamate 5-semialdehyde. N-Acetyl-L-glutamate 5-semialdehyde + Orthophosphate + NADP+ <=> N-Acetyl-L-glutamate 5-phosphate + NADPH + H+ (R03443, EC 1.2.1.38). Catalysed by N-acetyl-gamma-glutamyl-phosphate reductase: argC (dnl_45570).
4. N-Acetyl-L-glutamate 5-semialdehyde <=> N-Acetylornithine. N-Acetylornithine + 2-Oxoglutarate <=> N-Acetyl-L-glutamate 5-semialdehyde + L-Glutamate (R02283, EC 2.6.1.11). Catalysed by acetylornithine/N-succinyldiaminopimelate aminotransferase: argD (dnl_25750).
5. N-Acetylornithine <=> L-Ornithine. N-Acetylornithine + L-Glutamate <=> L-Ornithine + N-Acetyl-L-glutamate (R02282, EC 2.3.1.35). Catalysed by glutamate N-acetyltransferase / amino-acid N-acetyltransferase: argJ.

Reaction sequence 12
1. IMP <=> Xanthosine 5'-phosphate. IMP + NAD+ + H2O <=> Xanthosine 5'-phosphate + NADH + H+ (R01130, EC 1.1.1.205). Catalysed by IMP dehydrogenase: guaB (dnl_20580).
2. Xanthosine 5'-phosphate <=> GMP. ATP + Xanthosine 5'-phosphate + Ammonia <=> AMP + Diphosphate + GMP (R01230, EC 6.3.5.2). Catalysed by GMP synthase (glutamine-hydrolysing): guaA (dnl_46910). Alternatively: ATP + Xanthosine 5'-phosphate + L-Glutamine + H2O <=> AMP + Diphosphate + GMP + L-Glutamate (R01231, EC 6.3.5.2). Catalysed by GMP synthase (glutamine-hydrolysing): guaA.
3. GMP <=> GDP. ATP + GMP <=> ADP + GDP (R00332, EC 2.7.4.8). Catalysed by guanylate kinase: gmk (dnl_32900).
4. GDP <=> GTP. ATP + GDP <=> ADP + GTP (R00330, EC 2.7.4.6). Catalysed by nucleoside-diphosphate kinase: dnl_61050.

Reaction sequence 13
1. UMP <=> UDP. ATP + UMP <=> ADP + UDP (R00158, EC 2.7.4.22). Catalysed by uridylate kinase: pyrH (dnl_48760).
2. UDP <=> UTP. ATP + UDP <=> ADP + UTP (R00156, EC 2.7.4.6). Catalysed by nucleoside-diphosphate kinase: dnl_61050.
3. UTP <=> CTP. ATP + UTP + Ammonia <=> ADP + Orthophosphate + CTP (R00571, EC 6.3.4.2). Catalysed by CTP synthase: pyrG (dnl_40700). Alternatively: ATP + UTP + L-Glutamine + H2O <=> ADP + Orthophosphate + CTP + L-Glutamate (R00573, EC 6.3.4.2). Catalysed by CTP synthase: pyrG.
4. CTP <=> CDP. ATP + CDP <=> ADP + CTP (R00570, EC 2.7.4.6). Catalysed by nucleoside-diphosphate kinase: dnl_61050.

Reaction sequence 14
1. L-Aspartate <=> Iminoaspartate. L-Aspartate + Oxygen <=> Iminoaspartate + Hydrogen peroxide (R00481, EC 1.4.3.16). Catalysed by L-aspartate oxidase: nadB (dnl_03990).
2. Iminoaspartate <=> Quinolinate. Quinolinate + 2 H2O + Orthophosphate <=> Iminoaspartate + Glycerone phosphate (R04292, EC 2.5.1.72). Catalysed by quinolinate synthase: nadA (dnl_41780).
3. Quinolinate <=> Nicotinate D-ribonucleotide. Nicotinate D-ribonucleotide + Diphosphate + CO2 <=> Quinolinate + 5-Phospho-alpha-D-ribose 1-diphosphate (R03348, EC 2.4.2.19). Catalysed by nicotinate-nucleotide pyrophosphorylase (carboxylating): nadC (dnl_60940).
4. Nicotinate D-ribonucleotide <=> Deamino-NAD+. ATP + Nicotinate D-ribonucleotide <=> Diphosphate + Deamino-NAD+ (R03005, EC 2.7.7.18). Catalysed by nicotinate-nucleotide adenylyltransferase: nadD (dnl_34590).
5. Deamino-NAD+ <=> NAD+. ATP + Deamino-NAD+ + L-Glutamine + H2O <=> AMP + Diphosphate + NAD+ + L-Glutamate (R00257, EC 6.3.5.1). Catalysed by NAD+ synthase (glutamine-hydrolysing): nadE (dnl_02570).

Reaction sequence 15
1. D-Fructose 6-phosphate + D-Glyceraldehyde 3-phosphate <=> D-Erythrose 4-phosphate + D-Xylulose 5-phosphate (R01067, EC 2.2.1.1). Catalysed by transketolase: tkt (dnl_63820).
2. D-Erythrose 4-phosphate + D-Fructose 6-phosphate <=> Sedoheptulose 7-phosphate + D-Glyceraldehyde 3-phosphate. Sedoheptulose 7-phosphate + D-Glyceraldehyde 3-phosphate <=> D-Erythrose 4-phosphate + D-Fructose 6-phosphate (R08575, EC 2.2.1.2). Catalysed by transaldolase: fsaA (dnl_46230).
3. Sedoheptulose 7-phosphate + D-Glyceraldehyde 3-phosphate <=> D-Ribose 5-phosphate + D-Xylulose 5-phosphate (R01641, EC 2.2.1.1). Catalysed by transketolase: tkt.
4. D-Xylulose 5-phosphate <=> D-Ribulose 5-phosphate. D-Ribulose 5-phosphate <=> D-Xylulose 5-phosphate (R01529, EC 5.1.3.1). Catalysed by ribulose-phosphate 3-epimerase: rpe (dnl_19350).
5. D-Ribulose 5-phosphate <=> D-Ribose 5-phosphate. D-Ribose 5-phosphate <=> D-Ribulose 5-phosphate (R01056, EC 5.3.1.6). Catalysed by ribose 5-phosphate isomerase B: rpiB (dnl_17640).

Reaction sequence 16
1. Pantothenate <=> D-4'-Phosphopantothenate. ATP + Pantothenate <=> ADP + D-4'-Phosphopantothenate (R03018, EC 2.7.1.33). Catalysed by type III pantothenate kinase: coaX (dnl_05640).
2. D-4'-Phosphopantothenate <=> (R)-4'-Phosphopantothenoyl-L-cysteine. CTP + D-4'-Phosphopantothenate + L-Cysteine <=> CMP + Diphosphate + (R)-4'-Phosphopantothenoyl-L-cysteine (R04231, EC 6.3.2.5). Catalysed by phosphopantothenoylcysteine decarboxylase / phosphopantothenate---cysteine ligase: CoaBC (dnl_25830).
3. (R)-4'-Phosphopantothenoyl-L-cysteine <=> Pantetheine 4'-phosphate. (R)-4'-Phosphopantothenoyl-L-cysteine <=> Pantetheine 4'-phosphate + CO2 (R03269, EC 4.1.1.36). Catalysed by phosphopantothenoylcysteine decarboxylase / phosphopantothenate---cysteine ligase: CoaBC.
4. Pantetheine 4'-phosphate <=> Dephospho-CoA. ATP + Pantetheine 4'-phosphate <=> Diphosphate + Dephospho-CoA (R03035, EC 2.7.7.3). Catalysed by pantetheine-phosphate adenylyltransferase: coaD (dnl_53690).
5. Dephospho-CoA <=> CoA. ATP + Dephospho-CoA <=> ADP + CoA (R00130, EC 2.7.1.24). Catalysed by dephospho-CoA kinase: coaE (dnl_18360).

Reaction sequence 17
1. D-Fructose 6-phosphate <=> D-Mannose 6-phosphate. D-Mannose 6-phosphate <=> D-Fructose 6-phosphate (R00772, EC 5.3.1.8). Catalysed by mannose-1-phosphate guanylyltransferase / mannose-6-phosphate isomerase: dnl_39260.
2. D-Mannose 6-phosphate <=> D-Mannose 1-phosphate (R01818, EC 5.4.2.8). Catalysed by phosphomannomutase / phosphoglucomutase: algC (dnl_17050).
3. D-Mannose 1-phosphate <=> GDP-mannose. GTP + D-Mannose 1-phosphate <=> Diphosphate + GDP-mannose (R00885, EC 2.7.7.13). Catalysed by mannose-1-phosphate guanylyltransferase / mannose-6-phosphate isomerase: dnl_39260.
4. GDP-mannose <=> GDP-4-dehydro-6-deoxy-D-mannose. GDP-mannose <=> GDP-4-dehydro-6-deoxy-D-mannose + H2O (R00888, EC 4.2.1.47). Catalysed by GDPmannose 4,6-dehydratase: gmd (dnl_19840).
5. GDP-4-dehydro-6-deoxy-D-mannose <=> GDP-4-amino-4,6-dideoxy-alpha-D-mannose. GDP-4-amino-4,6-dideoxy-alpha-D-mannose + 2-Oxoglutarate <=> GDP-4-dehydro-6-deoxy-D-mannose + L-Glutamate (R10460, EC 2.6.1.102). Catalysed by perosamine synthetase: per (dnl_17360), dnl_56590.

Reaction sequence 18
1. IMP <=> N6-(1,2-Dicarboxyethyl)-AMP. GTP + IMP + L-Aspartate <=> GDP + Orthophosphate + N6-(1,2-Dicarboxyethyl)-AMP (R01135, EC 6.3.4.4). Catalysed by adenylosuccinate synthase: purA (dnl_34980).
2. N6-(1,2-Dicarboxyethyl)-AMP <=> AMP. N6-(1,2-Dicarboxyethyl)-AMP <=> Fumarate + AMP (R01083, EC 4.3.2.2). Catalysed by adenylosuccinate lyase: purB (dnl_38360).
3. AMP <=> ADP. ATP + AMP <=> 2 ADP (R00127, EC 2.7.4.3). Catalysed by adenylate kinase: adk (dnl_48830).
4. ADP <=> ATP. ATP + NDP <=> ADP + Nucleoside triphosphate (R00331, EC 2.7.4.6). Catalysed by nucleoside-diphosphate kinase: dnl_61050.

Reaction sequence 19
1. D-Ribulose 5-phosphate <=> D-Arabinose 5-phosphate. D-Arabinose 5-phosphate <=> D-Ribulose 5-phosphate (R01530, EC 5.3.1.13). Catalysed by arabinose-5-phosphate isomerase: kdsD (dnl_12690).
2. D-Arabinose 5-phosphate <=> 3-Deoxy-D-manno-octulosonate 8-phosphate. 3-Deoxy-D-manno-octulosonate 8-phosphate + Orthophosphate <=> Phosphoenolpyruvate + D-Arabinose 5-phosphate + H2O (R03254, EC 2.5.1.55). Catalysed by 2-dehydro-3-deoxyphosphooctonate aldolase (KDO 8-P synthase): kdsA (dnl_08400).
3. 3-Deoxy-D-manno-octulosonate 8-phosphate <=> 3-Deoxy-D-manno-octulosonate. 3-Deoxy-D-manno-octulosonate 8-phosphate + H2O <=> 3-Deoxy-D-manno-octulosonate + Orthophosphate (R03350, EC 3.1.3.45). Catalysed by 3-deoxy-D-manno-octulosonate 8-phosphate phosphatase (KDO 8-P phosphatase): kdsC (dnl_08410).
4. 3-Deoxy-D-manno-octulosonate <=> CMP-3-deoxy-D-manno-octulosonate. CTP + 3-Deoxy-D-manno-octulosonate <=> Diphosphate + CMP-3-deoxy-D-manno-octulosonate (R03351, EC 2.7.7.38). Catalysed by 3-deoxy-manno-octulosonate cytidylyltransferase (CMP-KDO synthetase): kdsB (dnl_40710).

Reaction sequence 20
1. Tetrahydrofolate <=> 5,10-Methylenetetrahydrofolate. 5,10-Methylenetetrahydrofolate + Glycine + H2O <=> Tetrahydrofolate + L-Serine (R00945, EC 2.1.2.1). Catalysed by glycine hydroxymethyltransferase: glyA (dnl_17650).
2. 5,10-Methylenetetrahydrofolate <=> 5,10-Methenyltetrahydrofolate. 5,10-Methylenetetrahydrofolate + NADP+ <=> 5,10-Methenyltetrahydrofolate + NADPH (R01220, EC 1.5.1.5). Catalysed by methylenetetrahydrofolate dehydrogenase (NADP+) / methenyltetrahydrofolate cyclohydrolase / formyltetrahydrofolate synthetase: fhs (dnl_37200); methylenetetrahydrofolate dehydrogenase (NADP+) / methenyltetrahydrofolate cyclohydrolase: folD (dnl_39080).
3. 5,10-Methenyltetrahydrofolate <=> 10-Formyltetrahydrofolate. 5,10-Methenyltetrahydrofolate + H2O <=> 10-Formyltetrahydrofolate + H+ (R01655, EC 3.5.4.9). Catalysed by methylenetetrahydrofolate dehydrogenase (NADP+) / methenyltetrahydrofolate cyclohydrolase / formyltetrahydrofolate synthetase: fhs; methylenetetrahydrofolate dehydrogenase (NADP+) / methenyltetrahydrofolate cyclohydrolase: folD.
4. 10-Formyltetrahydrofolate <=> Tetrahydrofolate. Tetrahydrofolate + Formate + ATP <=> ADP + Orthophosphate + 10-Formyltetrahydrofolate (R00943, EC 6.3.4.3). Catalysed by methylenetetrahydrofolate dehydrogenase (NADP+) / methenyltetrahydrofolate cyclohydrolase / formyltetrahydrofolate synthetase: fhs.

Reaction sequence 21 (genes listed for only part of it)
1. L-Histidine <=> Urocanate. L-Histidine <=> Urocanate + Ammonia (R01168, EC 4.3.1.3). Catalysed by histidine ammonia-lyase: hutH (dnl_04920).
2. Urocanate <=> 4-Imidazolone-5-propanoate. 4-Imidazolone-5-propanoate <=> Urocanate + H2O (R02914, EC 4.2.1.49). Catalysed by urocanate hydratase: hutU (dnl_16080).
3. 4-Imidazolone-5-propanoate <=> N-Formimino-L-glutamate. 4-Imidazolone-5-propanoate + H2O <=> N-Formimino-L-glutamate (R02288, EC 3.5.2.7). Catalysed by imidazolonepropionase: hutI (dnl_16120).
4. N-Formimino-L-glutamate <=> N-Formyl-L-glutamate. Reaction R02286. No gene is listed for this step.
5. N-Formyl-L-glutamate <=> L-Glutamate. Reaction R00525. No gene is listed for this step.
- Alternative to steps 4-5: N-Formimino-L-glutamate <=> L-Glutamate. 5-Formiminotetrahydrofolate + L-Glutamate <=> Tetrahydrofolate + N-Formimino-L-glutamate (R02287, EC 2.1.2.5). Catalysed by glutamate formiminotransferase / formiminotetrahydrofolate cyclodeaminase: ftcD (dnl_16130).

Reaction sequence 22
1. Glycine + Lipoylprotein <=> [Protein]-S8-aminomethyldihydrolipoyllysine + CO2 (R03425, EC 1.4.4.2). Catalysed by glycine cleavage system P protein (glycine dehydrogenase) subunit 1: gcvPA (dnl_05000); glycine cleavage system P protein (glycine dehydrogenase) subunit 2: gcvPB (dnl_05010).
2. [Protein]-S8-aminomethyldihydrolipoyllysine + Tetrahydrofolate <=> Dihydrolipoylprotein + 5,10-Methylenetetrahydrofolate + Ammonia (R04125, EC 2.1.2.10). Catalysed by glycine cleavage system T protein (aminomethyltransferase): gcvT (dnl_04970).
3. Dihydrolipoylprotein <=> Lipoylprotein. Dihydrolipoylprotein + NAD+ <=> Lipoylprotein + NADH + H+ (R03815, EC 1.8.1.4). Catalysed by dihydrolipoyl dehydrogenase: lpdA, dnl_44030.
4. From the substrate of step 2: Glycine + Tetrahydrofolate <=> Ammonia + 5,10-Methylenetetrahydrofolate. Glycine + Tetrahydrofolate + NAD+ <=> 5,10-Methylenetetrahydrofolate + Ammonia + CO2 + NADH + H+ (R01221, EC 1.4.1.27). Catalysed by glycine cleavage system P protein (glycine dehydrogenase) subunit 1: gcvPA; glycine cleavage system P protein (glycine dehydrogenase) subunit 2: gcvPB; dihydrolipoyl dehydrogenase: lpdA, dnl_44030; glycine cleavage system T protein (aminomethyltransferase): gcvT; glycine cleavage system H protein: gcvH (dnl_04990).

Reaction sequence 23
1. 3-Methyl-2-oxobutanoic acid + Acetyl-CoA <=> alpha-Isopropylmalate. alpha-Isopropylmalate + CoA <=> Acetyl-CoA + 3-Methyl-2-oxobutanoic acid + H2O (R01213, EC 2.3.3.13). Catalysed by 2-isopropylmalate synthase: leuA (dnl_38820), cimA (dnl_38830).
2. alpha-Isopropylmalate => (2R,3S)-3-Isopropylmalate. alpha-Isopropylmalate <=> 2-Isopropylmaleate + H2O (R03968, EC 4.2.1.33). Catalysed by 3-isopropylmalate/(R)-2-methylmalate dehydratase large subunit: leuC (dnl_22080); 3-isopropylmalate/(R)-2-methylmalate dehydratase small subunit: leuD (dnl_22050). Then: (2R,3S)-3-Isopropylmalate <=> 2-Isopropylmaleate + H2O (R04001, EC 4.2.1.33). Catalysed by 3-isopropylmalate/(R)-2-methylmalate dehydratase large subunit: leuC; 3-isopropylmalate/(R)-2-methylmalate dehydratase small subunit: leuD.
3. (2R,3S)-3-Isopropylmalate <=> 4-Methyl-2-oxopentanoate. (2R,3S)-3-Isopropylmalate + NAD+ <=> (2S)-2-Isopropyl-3-oxosuccinate + NADH + H+ (R04426, EC 1.1.1.85). Catalysed by 3-isopropylmalate dehydrogenase: leuB2 (dnl_04160). Then: 4-Methyl-2-oxopentanoate + CO2 <=> (2S)-2-Isopropyl-3-oxosuccinate (R01652). Non-enzymatic.

Name of this pathway: Metabolic pathways - Desulfonema limicola
KEGG pathway dli01100
Class: Pathway map
